One subsystem of LF_bin_16_pep (JianfengLiu1/Biohydrogen_GEMs_iMeta), a genome-scale metabolic model of an organism or community that the file does not name: 12 reactions and 5 genes.
The model file names no subsystems; reactions are grouped by the subsystem or pathway that their identifiers have in BiGG, VMH, KEGG or MetaCyc, so a group may be only a fragment of its pathway.

1. Hydrogen sulfide oxidation
   Hydrogen sulfide + 2 O2 -> 2 H+ + Sulfate  (cytosol)
   Genes: none (spontaneous)

2. Ammonia reversible transport (periplasm)
   Ammonium [periplasm] <-> Ammonium [cytosol]
   Genes: none (spontaneous)

3. NO transport (diffusion)
   Nitric oxide [periplasm] <-> Nitric oxide [cytosol]
   Genes: none (spontaneous)

4. O2 transport via diffusion (periplasm)
   O2 [periplasm] <-> O2 [cytosol]
   Genes: none (spontaneous)

5. Phosphate transport via ABC system (uptake, periplasm), EC 3.6.3.27
   ATP [cytosol] + H2O [cytosol] + Phosphate [periplasm] -> ADP [cytosol] + H+ [cytosol] + 2 Phosphate [cytosol]
   Genes: LF_bin_16_GM000720

6. Zinc (Zn+2) transport out via proton antiport (periplasm)
   H+ [periplasm] + Zinc [cytosol] -> H+ [cytosol] + Zinc [periplasm]
   Genes: LF_bin_16_GM000411

7. Cobalt (Co+2) transport out via proton antiport (periplasm)
   Co2+ [cytosol] + H+ [periplasm] -> Co2+ [periplasm] + H+ [cytosol]
   Genes: LF_bin_16_GM000411

8. Cobalt transport in via permease (no H+)
   Co2+ [periplasm] -> Co2+ [cytosol]

9. Magnesium (Mg+2) transport in/out via proton antiport (periplasm)
   2 H+ [periplasm] + Magnesium [cytosol] -> 2 H+ [cytosol] + Magnesium [periplasm]

10. Magnesium (Mg+2) ABC transporter (ubtake, periplasm), EC 3.6.3.2
   ATP [cytosol] + H2O [cytosol] + Magnesium [periplasm] -> ADP [cytosol] + H+ [cytosol] + Magnesium [cytosol] + Phosphate [cytosol]
   Genes: LF_bin_16_GM001377 and LF_bin_16_GM001428

11. Nickle (Ni+2) transport out via proton antiport (periplasm)
   H+ [periplasm] + Nickel [cytosol] -> H+ [cytosol] + Nickel [periplasm]
   Genes: LF_bin_16_GM000411

12. Nickel transport via ABC system (uptake, periplasm), EC 3.6.3.24
   ATP [cytosol] + H2O [cytosol] + Nickel [periplasm] -> ADP [cytosol] + H+ [cytosol] + Nickel [cytosol] + Phosphate [cytosol]
   Genes: LF_bin_16_GM000884

Genes: LF_bin_16_GM000411, LF_bin_16_GM001377, LF_bin_16_GM001428, LF_bin_16_GM000884, LF_bin_16_GM000720

Subsystem: Inorganic Ion Transport and Metabolism